One subsystem of AGORA2 Streptococcus pneumoniae NP070, a genome-scale metabolic model of Streptococcus pneumoniae NP070, version 2.01: 14 reactions and 10 genes.

1. 5-deoxyadenosine nuclosidase
   5-Deoxyadenosine + H2O => 5-deoxyribose + Adenine  (cytosol)

2. Adenosylmethionine Decarboxylase, EC 4.1.1.50
   S-Adenosyl-L-methionine + H+ => S-Adenosylmethioninamine + CO2  (cytosol)

3. Arginine deiminase, EC 3.5.3.6
   L-arginine + H2O => L-citrulline + Ammonium  (cytosol)
   Genes: SPAR143_RS13860

4. arginine decarboxylase, EC 4.1.1.19
   L-arginine + H+ => agmatinium(2+) + CO2  (cytosol)
   Genes: SPAR143_RS07775

5. Agmantine deiminase, EC 3.5.3.12
   agmatinium(2+) + H2O => N-Carbamoylputrescine + Ammonium  (cytosol)
   Genes: SPAR143_RS07805

6. Carbamate kinase, EC 2.7.2.2
   ATP + CO2 + Ammonium <=> ADP + Carbamoyl phosphate + 2 H+  (cytosol)
   Genes: SPAR143_RS13870

7. L-Erythro-4-Hydroxyglutamate:2-Oxoglutarate Aminotransferase, EC 2.6.1.1
   2-Oxoglutarate + erythro-4-hydroxy-L-glutamate(1-) => 4-hydroxy-2-oxoglutarate(2-) + L-glutamate  (cytosol)
   Genes: SPAR143_RS10440

8. 2-dehydro-3-deoxy-phosphogluconate aldolase, EC 4.1.2.14
   4-hydroxy-2-oxoglutarate(2-) <=> glyoxylate + Pyruvate  (cytosol)
   Genes: SPAR143_RS04990 and SPAR143_RS04990

9. glutamate 5-kinase, EC 2.7.2.11
   ATP + L-glutamate => ADP + L-Glutamate 5-phosphate  (cytosol)
   Genes: 760884.3.916.peg

10. Glutamate-5-semialdehyde dehydrogenase, reversible, EC 1.2.1.41
   L-Glutamate 5-phosphate + H+ + NADPH <=> L-Glutamate 5-semialdehyde + NADP+ + phosphate  (cytosol)
   Genes: 760884.3.917.peg

11. methylthioadenosine nucleosidase, EC 3.2.2.16
   5-Methylthioadenosine + H2O => 5-Methylthio-D-ribose + Adenine  (cytosol)
   Genes: SPAR143_RS08140 and SPAR143_RS08140

12. ornithine transaminase, EC 2.6.1.13
   2-Oxoglutarate + Ornithine => L-Glutamate 5-semialdehyde + L-glutamate  (cytosol)

13. L-ProlineNADP+ 5-oxidoreductase, EC 1.5.1.2
   NADP+ + L-proline <=> 1-Pyrroline-5-carboxylate + 2 H+ + NADPH  (cytosol)
   Genes: SPAR143_RS07860

14. L-ProlineNAD+ 5-Oxidoreductase, EC 1.5.1.2, 1.5.99.8
   NAD+ + L-proline => 1-Pyrroline-5-carboxylate + 2 H+ + NADH  (cytosol)
   Genes: SPAR143_RS07860

Subsystem: Arginine and proline metabolism